A KEGG organism pathway
Organism: Choristoneura fumiferana (eastern spruce budworm) (Eukaryotes > Animals > Insects > Lepidoptera)
The steps and any description are KEGG's general ones. This genome's genes are matched to them by orthology.
Only part of this genome's gene assignments is listed here.

Reaction sequence 1:
(1) D-Fructose 6-phosphate + D-Glyceraldehyde 3-phosphate <=> D-Erythrose 4-phosphate + D-Xylulose 5-phosphate (R01067, EC 2.2.1.1). Catalysed by transketolase: 141438907.
(2) D-Erythrose 4-phosphate + D-Fructose 6-phosphate <=> Sedoheptulose 7-phosphate + D-Glyceraldehyde 3-phosphate. Sedoheptulose 7-phosphate + D-Glyceraldehyde 3-phosphate <=> D-Erythrose 4-phosphate + D-Fructose 6-phosphate (R08575, EC 2.2.1.2). Catalysed by transaldolase: Taldo (141442956).
(3) Sedoheptulose 7-phosphate + D-Glyceraldehyde 3-phosphate <=> D-Ribose 5-phosphate + D-Xylulose 5-phosphate (R01641, EC 2.2.1.1). Catalysed by transketolase: 141438907.
(4) D-Xylulose 5-phosphate <=> D-Ribulose 5-phosphate. D-Ribulose 5-phosphate <=> D-Xylulose 5-phosphate (R01529, EC 5.1.3.1). Catalysed by ribulose-phosphate 3-epimerase: Rpe (141427036).
(5) D-Ribulose 5-phosphate <=> D-Ribose 5-phosphate. D-Ribose 5-phosphate <=> D-Ribulose 5-phosphate (R01056, EC 5.3.1.6). Catalysed by ribose 5-phosphate isomerase A: Rpi (141443058).

Reaction sequence 2 (genes listed for only part of it):
(1) CO2 + D-Ribulose 1,5-bisphosphate <=> 3-Phospho-D-glycerate. Reaction R00024.
(2) 3-Phospho-D-glycerate <=> 3-Phospho-D-glyceroyl phosphate. ATP + 3-Phospho-D-glycerate <=> ADP + 3-Phospho-D-glyceroyl phosphate (R01512, EC 2.7.2.3). Catalysed by phosphoglycerate kinase: Pgk (141445522).
(3) 3-Phospho-D-glyceroyl phosphate <=> D-Glyceraldehyde 3-phosphate. D-Glyceraldehyde 3-phosphate + Orthophosphate + NAD+ <=> 3-Phospho-D-glyceroyl phosphate + NADH + H+ (R01061, EC 1.2.1.12). Catalysed by glyceraldehyde 3-phosphate dehydrogenase (phosphorylating): 141441305.
(4) D-Glyceraldehyde 3-phosphate <=> Glycerone phosphate (R01015, EC 5.3.1.1). Catalysed by triosephosphate isomerase (TIM): Tpi (141435876).
(5) D-Glyceraldehyde 3-phosphate + Glycerone phosphate <=> D-Fructose 1,6-bisphosphate. D-Fructose 1,6-bisphosphate <=> Glycerone phosphate + D-Glyceraldehyde 3-phosphate (R01068, EC 4.1.2.13). Catalysed by fructose-bisphosphate aldolase, class I: 141431031.
(6) D-Fructose 1,6-bisphosphate <=> D-Fructose 6-phosphate. D-Fructose 1,6-bisphosphate + H2O <=> D-Fructose 6-phosphate + Orthophosphate (R00762, EC 3.1.3.11). Catalysed by fructose-1,6-bisphosphatase I: fbp (141439555).
(7) D-Fructose 6-phosphate + D-Glyceraldehyde 3-phosphate <=> D-Erythrose 4-phosphate + D-Xylulose 5-phosphate. Reaction R01067 (141438907), as in step 1 of reaction sequence 1.
(8) D-Erythrose 4-phosphate + Glycerone phosphate <=> Sedoheptulose 1,7-bisphosphate. Sedoheptulose 1,7-bisphosphate <=> Glycerone phosphate + D-Erythrose 4-phosphate (R01829, EC 4.1.2.13). Catalysed by fructose-bisphosphate aldolase, class I: 141431031.
(9) From the product of step 7: D-Erythrose 4-phosphate + D-Fructose 6-phosphate <=> Sedoheptulose 7-phosphate + D-Glyceraldehyde 3-phosphate. Reaction R08575 (Taldo), as in step 2 of reaction sequence 1.
(10) From the product of step 8: Sedoheptulose 1,7-bisphosphate <=> Sedoheptulose 7-phosphate. Reaction R01845.
(11) Sedoheptulose 7-phosphate + D-Glyceraldehyde 3-phosphate <=> D-Ribose 5-phosphate + D-Xylulose 5-phosphate. Reaction R01641 (141438907), as in step 3 of reaction sequence 1.
(12) D-Ribose 5-phosphate <=> D-Ribulose 5-phosphate. Reaction R01056 (Rpi), as in step 5 of reaction sequence 1.
(13) From the product of step 11: D-Xylulose 5-phosphate <=> D-Ribulose 5-phosphate. Reaction R01529 (Rpe), as in step 4 of reaction sequence 1.
(14) D-Ribulose 5-phosphate <=> D-Ribulose 1,5-bisphosphate. Reaction R01523.

Reaction sequence 3 (genes listed for only part of it):
(1) beta-D-Glucose 6-phosphate <=> D-Glucono-1,5-lactone 6-phosphate. Reaction R02736 or R10907.
(2) D-Glucono-1,5-lactone 6-phosphate <=> 6-Phospho-D-gluconate. Reaction R02035.
(3) 6-Phospho-D-gluconate <=> D-Ribulose 5-phosphate. 6-Phospho-D-gluconate + NADP+ <=> D-Ribulose 5-phosphate + CO2 + NADPH + H+ (R01528, EC 1.1.1.44). Catalysed by 6-phosphogluconate dehydrogenase: Pgd (141433472). Alternatively: 6-Phospho-D-gluconate + NAD+ <=> D-Ribulose 5-phosphate + CO2 + NADH + H+ (R10221, EC 1.1.1.343). Catalysed by 6-phosphogluconate dehydrogenase: Pgd.
(4) D-Ribulose 5-phosphate <=> D-Xylulose 5-phosphate. Reaction R01529 (Rpe), as in step 4 of reaction sequence 1.
(5) From the product of step 3: D-Ribulose 5-phosphate <=> D-Ribose 5-phosphate. Reaction R01056 (Rpi), as in step 5 of reaction sequence 1.
(6) D-Ribose 5-phosphate + D-Xylulose 5-phosphate <=> Sedoheptulose 7-phosphate + D-Glyceraldehyde 3-phosphate. Reaction R01641 (141438907), as in step 3 of reaction sequence 1.
(7) Sedoheptulose 7-phosphate + D-Glyceraldehyde 3-phosphate <=> D-Erythrose 4-phosphate + D-Fructose 6-phosphate. Reaction R08575 (Taldo), as in step 2 of reaction sequence 1.
(8) D-Erythrose 4-phosphate + D-Xylulose 5-phosphate <=> D-Fructose 6-phosphate + D-Glyceraldehyde 3-phosphate. Reaction R01067 (141438907), as in step 1 of reaction sequence 1.
(9) D-Fructose 6-phosphate <=> alpha-D-Glucose 6-phosphate. alpha-D-Glucose 6-phosphate <=> D-Fructose 6-phosphate (R13199, EC 5.3.1.9). Catalysed by glucose-6-phosphate isomerase: Pgi (141441599).
(10) alpha-D-Glucose 6-phosphate <=> beta-D-Glucose 6-phosphate (R02739, EC 5.1.3.15, 5.3.1.9). Catalysed by glucose-6-phosphate 1-epimerase: 141437739; glucose-6-phosphate isomerase: Pgi.

Further reactions:
  Acetyl-CoA <=> Malonyl-CoA. ATP + Acetyl-CoA + HCO3- <=> ADP + Orthophosphate + Malonyl-CoA (R00742, EC 6.4.1.2). Catalysed by acetyl-CoA carboxylase / biotin carboxylase 1: ACC (141443915).
  3-Hydroxypropionyl-CoA <=> Propenoyl-CoA. 3-Hydroxypropionyl-CoA <=> Propenoyl-CoA + H2O (R03045, EC 4.2.1.17). Catalysed by enoyl-CoA hydratase: 141428873; enoyl-CoA hydratase / long-chain 3-hydroxyacyl-CoA dehydrogenase: Mtpalpha (141426678).
  Succinate <=> Fumarate. Quinone + Succinate <=> Hydroquinone + Fumarate (R02164, EC 1.3.5.1). Catalysed by succinate dehydrogenase (ubiquinone) cytochrome b560 subunit: SdhC (141436428); succinate dehydrogenase (ubiquinone) membrane anchor subunit: SdhD (141432473).
  Fumarate <=> (S)-Malate. (S)-Malate <=> Fumarate + H2O (R01082, EC 4.2.1.2). Catalysed by fumarate hydratase, class II: 141429795.
  Crotonoyl-CoA <=> (S)-3-Hydroxybutanoyl-CoA. (S)-3-Hydroxybutanoyl-CoA <=> Crotonoyl-CoA + H2O (R03026, EC 4.2.1.17). Catalysed by enoyl-CoA hydratase: 141428873; enoyl-CoA hydratase / long-chain 3-hydroxyacyl-CoA dehydrogenase: Mtpalpha.
  Acetoacetyl-CoA <=> Acetyl-CoA. 2 Acetyl-CoA <=> CoA + Acetoacetyl-CoA (R00238, EC 2.3.1.9). Catalysed by acetyl-CoA C-acetyltransferase: Acat1 (141436127).
  Pyruvate <=> Oxaloacetate. ATP + Pyruvate + HCO3- <=> ADP + Orthophosphate + Oxaloacetate (R00344, EC 6.4.1.1). Catalysed by pyruvate carboxylase: PCB (141429557).
  Oxaloacetate <=> (S)-Malate. (S)-Malate + NAD+ <=> Oxaloacetate + NADH + H+ (R00342, EC 1.1.1.37). Catalysed by malate dehydrogenase: Mdh1 (141432170).
  2-Oxoglutarate <=> Isocitrate. Isocitrate + NADP+ <=> 2-Oxoglutarate + CO2 + NADPH + H+ (R00267, EC 1.1.1.42). Catalysed by isocitrate dehydrogenase: Idh (141428249), 141428792.
  Citrate <=> Acetyl-CoA. ATP + Citrate + CoA <=> ADP + Orthophosphate + Acetyl-CoA + Oxaloacetate (R00352, EC 2.3.3.8). Catalysed by ATP citrate (pro-S)-lyase: ATPCL (141442688).
  Oxaloacetate + Acetyl-CoA <=> Citrate. Citrate + CoA <=> Acetyl-CoA + H2O + Oxaloacetate (R00351, EC 2.3.3.1). Catalysed by citrate synthase: kdn (141435719), 141435732.
  Isocitrate <=> Oxalosuccinate. Isocitrate + NADP+ <=> Oxalosuccinate + NADPH + H+ (R01899, EC 1.1.1.42). Catalysed by isocitrate dehydrogenase: Idh, 141428792.
  Oxalosuccinate <=> 2-Oxoglutarate. Oxalosuccinate <=> 2-Oxoglutarate + CO2 (R00268, EC 1.1.1.42). Catalysed by isocitrate dehydrogenase: Idh, 141428792.
  2-Oxoglutarate <=> L-Glutamate. L-Glutamate + NADP+ + H2O <=> 2-Oxoglutarate + Ammonia + NADPH + H+ (R00248, EC 1.4.1.3). Catalysed by glutamate dehydrogenase (NAD(P)+): Gdh (141434052), 141434560.
  Glutaryl-CoA <=> Crotonoyl-CoA. Glutaryl-CoA + Electron-transferring flavoprotein <=> Crotonoyl-CoA + Reduced electron-transferring flavoprotein + CO2 (R02488, EC 1.3.8.6). Catalysed by glutaryl-CoA dehydrogenase: 141436915.
  L-2-Aminoadipate <=> 2-Oxoadipate. L-2-Aminoadipate + 2-Oxoglutarate <=> 2-Oxoadipate + L-Glutamate (R01939, EC 2.6.1.39). Catalysed by kynurenine/2-aminoadipate aminotransferase: 141440244.
  Glycine <=> L-Serine. 5,10-Methylenetetrahydrofolate + Glycine + H2O <=> Tetrahydrofolate + L-Serine (R00945, EC 2.1.2.1). Catalysed by glycine hydroxymethyltransferase: Shmt (141429136).
  L-Serine <=> Hydroxypyruvate. L-Serine + Glyoxylate <=> Hydroxypyruvate + Glycine (R00588, EC 2.6.1.45). Catalysed by alanine-glyoxylate transaminase / serine-glyoxylate transaminase / serine-pyruvate transaminase: Agxt (141437352).
  D-Glycerate <=> 2-Phospho-D-glycerate. D-Glycerate + ATP <=> 2-Phospho-D-glycerate + ADP (R08572, EC 2.7.1.165). Catalysed by glycerate 2-kinase: 141442365.
  2-Phospho-D-glycerate <=> Phosphoenolpyruvate. 2-Phospho-D-glycerate <=> Phosphoenolpyruvate + H2O (R00658, EC 4.2.1.11). Catalysed by enolase 1/2/3: 141433620, 141437324.
  5-Carboxy-2-pentenoyl-CoA <=> (3S)-3-Hydroxyadipyl-CoA. 5-Carboxy-2-pentenoyl-CoA + H2O <=> (3S)-3-Hydroxyadipyl-CoA (R06942, EC 4.2.1.17). Catalysed by enoyl-CoA hydratase: 141428873; enoyl-CoA hydratase / long-chain 3-hydroxyacyl-CoA dehydrogenase: Mtpalpha.
  Oxaloacetate <=> L-Aspartate. L-Aspartate + 2-Oxoglutarate <=> Oxaloacetate + L-Glutamate (R00355, EC 2.6.1.1). Catalysed by aspartate aminotransferase, cytoplasmic: Got1 (141431116), 141445226; aspartate aminotransferase, mitochondrial: 141426119, Got2 (141426842).
  Acetate <=> Acetyl-CoA. ATP + Acetate + CoA <=> AMP + Diphosphate + Acetyl-CoA (R00235, EC 6.2.1.1). Catalysed by acetyl-CoA synthetase: AcCoAS (141434421).
  (2R)-3-Sulfolactate <=> 3-Sulfopyruvate. (2R)-3-Sulfolactate + NAD+ <=> 3-Sulfopyruvate + NADH + H+ (R07136, EC 1.1.1.37). Catalysed by malate dehydrogenase: Mdh1.
  D-Fructose 6-phosphate <=> D-Fructose 1,6-bisphosphate. ATP + D-Fructose 6-phosphate <=> ADP + D-Fructose 1,6-bisphosphate (R00756, EC 2.7.1.11). Catalysed by 6-phosphofructokinase 1: Pfk (141437684).
  (S)-Malate <=> Pyruvate + CO2. (S)-Malate + NADP+ <=> Pyruvate + CO2 + NADPH + H+ (R00216, EC 1.1.1.40). Catalysed by malate dehydrogenase (oxaloacetate-decarboxylating)(NADP+): Men-b (141433978), Men (141434152).
  Sulfate <=> Adenylyl sulfate. ATP + Sulfate <=> Diphosphate + Adenylyl sulfate (R00529, EC 2.7.7.4). Catalysed by 3'-phosphoadenosine 5'-phosphosulfate synthase: Papss (141433505).
  Adenylyl sulfate <=> 3'-Phosphoadenylyl sulfate. ATP + Adenylyl sulfate <=> ADP + 3'-Phosphoadenylyl sulfate (R00509, EC 2.7.1.25). Catalysed by 3'-phosphoadenosine 5'-phosphosulfate synthase: Papss.
  Acetaldehyde <=> Acetate. Acetaldehyde + NAD+ + H2O <=> Acetate + NADH + H+ (R00710, EC 1.2.1.3). Catalysed by aldehyde dehydrogenase (NAD+): 141427390, Aldh (141440052); aldehyde dehydrogenase family 7 member A1: Aldh7A1 (141427978).
  3-Hydroxypropanoate <=> 3-Oxopropanoate. 3-Hydroxypropanoate + NAD+ <=> 3-Oxopropanoate + NADH + H+ (R01608, EC 1.1.1.59). Catalysed by 3-hydroxyisobutyrate/3-hydroxypropionate dehydrogenase: hibadh (141428723).
  Succinate <=> Succinyl-CoA. ITP + Succinate + CoA <=> IDP + Orthophosphate + Succinyl-CoA (R00727, EC 6.2.1.4). Catalysed by succinyl-CoA synthetase alpha subunit: 141439324; succinyl-CoA synthetase beta subunit: ScsbetaG (141427206), ScsbetaA (141428269).
  Fumarate + Acetoacetate <=> 4-Fumarylacetoacetate. Acetoacetate + Fumarate <=> 4-Fumarylacetoacetate + H2O (R01364, EC 3.7.1.2). Catalysed by fumarylacetoacetase: Faa (141441066).
  Pyruvate <=> Phosphoenolpyruvate. ATP + Pyruvate <=> ADP + Phosphoenolpyruvate (R00200, EC 2.7.1.40). Catalysed by pyruvate kinase: 141427295.
  Pyruvate <=> Acetyl-CoA. Pyruvate + CoA + NAD+ <=> Acetyl-CoA + CO2 + NADH + H+ (R00209, EC 1.2.1.104). Catalysed by pyruvate dehydrogenase E1 component subunit alpha: 141435659, 141435660; pyruvate dehydrogenase E1 component subunit beta: Pdhb (141434559); dihydrolipoyl dehydrogenase: DLDH (141433415); pyruvate dehydrogenase E2 component (dihydrolipoyllysine-residue acetyltransferase): muc (141440652).
  Succinate semialdehyde <=> Succinate. Succinate semialdehyde + NAD+ + H2O <=> Succinate + NADH + H+ (R00713, EC 1.2.1.24). Catalysed by succinate-semialdehyde dehydrogenase: Ssadh (141436406).
  Oxaloacetate <=> Phosphoenolpyruvate. GTP + Oxaloacetate <=> GDP + Phosphoenolpyruvate + CO2 (R00431, EC 4.1.1.32). Catalysed by phosphoenolpyruvate carboxykinase (GTP): 141441647.
  Oxaloacetate <=> Phosphoenolpyruvate. ITP + Oxaloacetate <=> IDP + Phosphoenolpyruvate + CO2 (R00726, EC 4.1.1.32). Catalysed by phosphoenolpyruvate carboxykinase (GTP): 141441647.
  L-Glutamate <=> L-Glutamine. 2 L-Glutamate + NAD+ <=> L-Glutamine + 2-Oxoglutarate + NADH + H+ (R00093, EC 1.4.1.14). Catalysed by glutamate synthase (NADH): Gogat (141433567).
  L-Glutamate <=> 2-Oxoglutarate. L-Glutamate + NAD+ + H2O <=> 2-Oxoglutarate + Ammonia + NADH + H+ (R00243, EC 1.4.1.3). Catalysed by glutamate dehydrogenase (NAD(P)+): Gdh, 141434560.
  2-Oxoglutarate <=> Succinyl-CoA. 2-Oxoglutarate + CoA + NAD+ <=> Succinyl-CoA + CO2 + NADH + H+ (R08549, EC 1.2.1.105). Catalysed by 2-oxoglutarate dehydrogenase E1 component: 141428398, Nc73EF (141433153); dihydrolipoyl dehydrogenase: DLDH; 2-oxoglutarate dehydrogenase E2 component (dihydrolipoamide succinyltransferase): 141443026.
  L-Glutamate <=> 4-Aminobutanoate. L-Glutamate <=> 4-Aminobutanoate + CO2 (R00261, EC 4.1.1.15). Catalysed by glutamate decarboxylase: 141443222, Gad1 (141443341).
  4-Aminobutanoate <=> Succinate semialdehyde. 4-Aminobutanoate + 2-Oxoglutarate <=> Succinate semialdehyde + L-Glutamate (R01648, EC 2.6.1.19). Catalysed by 4-aminobutyrate aminotransferase / (S)-3-amino-2-methylpropionate transaminase: Gabat (141428137).
  L-Glutamate <=> L-Glutamyl-tRNA(Glu). tRNA(Glu) + L-Glutamate + ATP <=> L-Glutamyl-tRNA(Glu) + Diphosphate + AMP (R05578, EC 6.1.1.17). Catalysed by glutamyl-tRNA synthetase: GluRS-m (141431314); bifunctional glutamyl/prolyl-tRNA synthetase: GluProRS (141432815).
  Porphobilinogen <=> Hydroxymethylbilane. 4 Porphobilinogen + H2O <=> Hydroxymethylbilane + 4 Ammonia (R00084, EC 2.5.1.61). Catalysed by hydroxymethylbilane synthase: l(3)02640 (141444181).
  Hydroxymethylbilane <=> Uroporphyrinogen III. Hydroxymethylbilane <=> Uroporphyrinogen III + H2O (R03165, EC 4.2.1.75). Catalysed by uroporphyrinogen-III synthase: Uros1 (141434594).
  Isocitrate <=> 2-Oxoglutarate. Isocitrate + NAD+ <=> 2-Oxoglutarate + CO2 + NADH + H+ (R00709, EC 1.1.1.41). Catalysed by isocitrate dehydrogenase (NAD+): Idh3a (141440043), Idh3b (141442391), Idh3g (141443813).
  3-Phospho-D-glycerate <=> 3-Phosphonooxypyruvate. 3-Phospho-D-glycerate + NAD+ <=> 3-Phosphonooxypyruvate + NADH + H+ (R01513, EC 1.1.1.95). Catalysed by D-3-phosphoglycerate dehydrogenase / 2-oxoglutarate reductase: 141433686.
  D-Ribose 5-phosphate <=> 5-Phospho-alpha-D-ribose 1-diphosphate. ATP + D-Ribose 5-phosphate <=> AMP + 5-Phospho-alpha-D-ribose 1-diphosphate (R01049, EC 2.7.6.1). Catalysed by ribose-phosphate pyrophosphokinase: Prps (141439681), 141439847.
  L-2-Aminoadipate 6-semialdehyde <=> L-2-Aminoadipate. L-2-Aminoadipate 6-semialdehyde + NAD+ + H2O <=> L-2-Aminoadipate + NADH + H+ (R03102, EC 1.2.1.31). Catalysed by aldehyde dehydrogenase family 7 member A1: Aldh7A1.
  L-2-Aminoadipate 6-semialdehyde <=> L-2-Aminoadipate. L-2-Aminoadipate 6-semialdehyde + NADP+ + H2O <=> L-2-Aminoadipate + NADPH + H+ (R03103, EC 1.2.1.31). Catalysed by aldehyde dehydrogenase family 7 member A1: Aldh7A1.
  L-Serine <=> 5,10-Methylenetetrahydromethanopterin. L-Serine + 5,6,7,8-Tetrahydromethanopterin <=> 5,10-Methylenetetrahydromethanopterin + Glycine + H2O (R09099, EC 2.1.2.1). Catalysed by glycine hydroxymethyltransferase: Shmt.
  2-Phospho-D-glycerate <=> 3-Phospho-D-glycerate (R01518, EC 5.4.2.11). Catalysed by 2,3-bisphosphoglycerate-dependent phosphoglycerate mutase: Pglym (141431361).
  alpha-D-Glucose 6-phosphate <=> beta-D-Fructose 6-phosphate (R02740, EC 5.3.1.9). Catalysed by glucose-6-phosphate isomerase: Pgi.
  Homogentisate <=> 4-Maleylacetoacetate. Homogentisate + Oxygen <=> 4-Maleylacetoacetate (R02519, EC 1.13.11.5). Catalysed by homogentisate 1,2-dioxygenase: 141428831, hgo (141441380).
  S-(Hydroxymethyl)glutathione <=> S-Formylglutathione. S-(Hydroxymethyl)glutathione + NAD+ <=> S-Formylglutathione + NADH + H+ (R06983, EC 1.1.1.284). Catalysed by S-(hydroxymethyl)glutathione dehydrogenase / alcohol dehydrogenase: Fdh (141430087).
  S-Formylglutathione <=> Formate. S-Formylglutathione + H2O <=> Formate + Glutathione (R00527, EC 3.1.2.12). Catalysed by S-formylglutathione hydrolase: 141427601.
  Xanthine <=> Urate. Xanthine + NAD+ + H2O <=> Urate + NADH + H+ (R02103, EC 1.17.1.4). Catalysed by xanthine dehydrogenase/oxidase: 141429382, 141429465, 141429467, 141429563, ry (141432107).
  Urate <=> 5-Hydroxyisourate. Urate + Oxygen + H2O <=> 5-Hydroxyisourate + Hydrogen peroxide (R02106, EC 1.7.3.3). Catalysed by urate oxidase: Uro (141426463).
  Allantoate <=> (S)-Ureidoglycolate + Urea. Allantoate + H2O <=> (S)-Ureidoglycolate + Urea (R02422, EC 3.5.3.4). Catalysed by allantoicase: 141427579.
  Ammonia <=> L-Glutamine. ATP + L-Glutamate + Ammonia <=> ADP + Orthophosphate + L-Glutamine (R00253, EC 6.3.1.2). Catalysed by glutamine synthetase: Gs2 (141435612).
  1,3,7-Trimethyluric acid <=> 3,6,8-Trimethylallantoin. 1,3,7-Trimethyluric acid + Oxygen + 2 H2O <=> 3,6,8-Trimethylallantoin + CO2 + Hydrogen peroxide (R07981, EC 1.7.3.3). Catalysed by urate oxidase: Uro.
  3'-Phosphoadenylyl sulfate <=> Adenylyl sulfate. 3'-Phosphoadenylyl sulfate + H2O <=> Adenylyl sulfate + Orthophosphate (R00508, EC 3.1.3.7). Catalysed by 3'(2'), 5'-bisphosphate nucleotidase: 141432617; Golgi-resident PAP phosphatase: 141430109.
  Sulfite <=> Sulfate. Sulfite + Oxygen + H2O <=> Sulfate + Hydrogen peroxide (R00533, EC 1.8.3.1). Catalysed by sulfite oxidase: shop (141437591).
  S-Sulfanylglutathione <=> Sulfite. S-Sulfanylglutathione + Oxygen + H2O <=> Glutathione + Sulfite (R08678, EC 1.13.11.18). Catalysed by sulfur dioxygenase: 141429433.
  Methanethiol <=> Hydrogen sulfide. Methanethiol + Oxygen + H2O <=> Hydrogen sulfide + Formaldehyde + Hydrogen peroxide (R01851, EC 1.8.3.4). Catalysed by methanethiol oxidase: 141430630.
  D-Glucose 1-phosphate <=> UDP-glucose. UTP + D-Glucose 1-phosphate <=> Diphosphate + UDP-glucose (R00289, EC 2.7.7.9). Catalysed by UTP--glucose-1-phosphate uridylyltransferase: UGP (141439257).
  UDP-glucose <=> UDP-glucuronate. UDP-glucose + H2O + 2 NAD+ <=> UDP-glucuronate + 2 NADH + 2 H+ (R00286, EC 1.1.1.22). Catalysed by UDPglucose 6-dehydrogenase: sgl (141442627).
  O-Phospho-L-serine <=> L-Serine. O-Phospho-L-serine + H2O <=> L-Serine + Orthophosphate (R00582, EC 3.1.3.3). Catalysed by phosphoserine phosphatase: aay (141436898).
  Ethanol <=> Acetaldehyde. Ethanol + NADP+ <=> Acetaldehyde + NADPH + H+ (R00746, EC 1.1.1.2). Catalysed by alcohol dehydrogenase (NADP+): 141432740.
  Ethanol <=> Acetaldehyde. Ethanol + NAD+ <=> Acetaldehyde + NADH + H+ (R00754, EC 1.1.1.1). Catalysed by S-(hydroxymethyl)glutathione dehydrogenase / alcohol dehydrogenase: Fdh.
  D-Fructose 1-phosphate <=> Glycerone phosphate. D-Fructose 1-phosphate <=> Glycerone phosphate + D-Glyceraldehyde (R02568, EC 4.1.2.13). Catalysed by fructose-bisphosphate aldolase, class I: 141431031.
  alpha-D-Glucose <=> beta-D-Glucose (R01602, EC 5.1.3.3). Catalysed by aldose 1-epimerase: 141432805.
  beta-D-Glucose <=> beta-D-Glucose 6-phosphate. ATP + beta-D-Glucose <=> ADP + beta-D-Glucose 6-phosphate (R01600, EC 2.7.1.1). Catalysed by hexokinase: Hex-A (141436466), 141438817.
  beta-D-Glucose <=> beta-D-Glucose 6-phosphate. beta-D-Glucose + ADP <=> beta-D-Glucose 6-phosphate + AMP (R09086, EC 2.7.1.147). Catalysed by ADP-dependent glucokinase: 141429534.
  alpha-D-Glucose <=> alpha-D-Glucose 6-phosphate. ATP + alpha-D-Glucose <=> ADP + alpha-D-Glucose 6-phosphate (R01786, EC 2.7.1.1). Catalysed by hexokinase: Hex-A, 141438817.
  alpha-D-Glucose <=> alpha-D-Glucose 6-phosphate. alpha-D-Glucose + ADP <=> alpha-D-Glucose 6-phosphate + AMP (R09085, EC 2.7.1.147). Catalysed by ADP-dependent glucokinase: 141429534.
  D-Glucose 1-phosphate <=> alpha-D-Glucose 6-phosphate (R00959, EC 5.4.2.2). Catalysed by phosphoglucomutase: 141441187; phosphoglucomutase / phosphopentomutase: Pgm2a (141432210).
  Butanoyl-CoA <=> Crotonoyl-CoA. Butanoyl-CoA + FAD <=> FADH2 + Crotonoyl-CoA (R01175, EC 1.3.8.1). Catalysed by butyryl-CoA dehydrogenase: Arc42 (141431267).
  myo-Inositol <=> 2,4,6/3,5-Pentahydroxycyclohexanone. myo-Inositol + NAD+ <=> 2,4,6/3,5-Pentahydroxycyclohexanone + NADH + H+ (R01183, EC 1.1.1.18). Catalysed by myo-inositol 2-dehydrogenase / D-chiro-inositol 1-dehydrogenase: 141442751.
  Pyridoxamine <=> Pyridoxal. Pyridoxamine + H2O + Oxygen <=> Pyridoxal + Ammonia + Hydrogen peroxide (R01710, EC 1.4.3.5). Catalysed by pyridoxamine 5'-phosphate oxidase: Pnpo (141437441).
  Pyridoxine <=> Pyridoxal. Pyridoxine + Oxygen <=> Pyridoxal + Hydrogen peroxide (R01711, EC 1.4.3.5). Catalysed by pyridoxamine 5'-phosphate oxidase: Pnpo.
  L-Threonine <=> Glycine. L-Threonine <=> Glycine + Acetaldehyde (R00751, EC 4.1.2.48). Catalysed by threonine aldolase: 141428825.
  (S)-Lactate <=> Pyruvate. (S)-Lactate + NAD+ <=> Pyruvate + NADH + H+ (R00703, EC 1.1.1.27). Catalysed by L-lactate dehydrogenase: 141433222.
  6-Hydroxyhexanoic acid <=> Adipate semialdehyde. 6-Hydroxyhexanoic acid + NADP+ <=> Adipate semialdehyde + NADPH + H+ (R05231, EC 1.1.1.2). Catalysed by alcohol dehydrogenase (NADP+): 141432740.
  3-Hydroxy-3-(4-methylpent-3-en-1-yl)glutaryl-CoA <=> 7-Methyl-3-oxo-6-octenoyl-CoA. 3-Hydroxy-3-(4-methylpent-3-en-1-yl)glutaryl-CoA <=> 7-Methyl-3-oxo-6-octenoyl-CoA + Acetate (R08090, EC 4.1.3.4). Catalysed by hydroxymethylglutaryl-CoA lyase: Hmgc (141437758).
  O-Phospho-L-serine <=> 3-Phosphonooxypyruvate. O-Phospho-L-serine + 2-Oxoglutarate <=> 3-Phosphonooxypyruvate + L-Glutamate (R04173, EC 2.6.1.52). Catalysed by phosphoserine aminotransferase: Psat1 (141427409).
  Chloroacetaldehyde <=> Chloroacetic acid. Chloroacetaldehyde + NAD+ + H2O <=> Chloroacetic acid + NADH + H+ (R05286, EC 1.2.1.3). Catalysed by aldehyde dehydrogenase (NAD+): 141427390, Aldh.
  trans-3-Chloro-2-propene-1-ol <=> trans-3-Chloroallyl aldehyde. trans-3-Chloro-2-propene-1-ol + NAD+ <=> trans-3-Chloroallyl aldehyde + NADH + H+ (R05233, EC 1.1.1.1). Catalysed by S-(hydroxymethyl)glutathione dehydrogenase / alcohol dehydrogenase: Fdh.
  trans-3-Chloroallyl aldehyde <=> trans-3-Chloroacrylic acid. trans-3-Chloroallyl aldehyde + H2O <=> trans-3-Chloroacrylic acid + 2 H+ (R05237, EC 1.2.1.3). Catalysed by aldehyde dehydrogenase (NAD+): 141427390, Aldh.
  cis-3-Chloro-2-propene-1-ol <=> cis-3-Chloroallyl aldehyde. cis-3-Chloro-2-propene-1-ol + NAD+ <=> cis-3-Chloroallyl aldehyde + NADH + H+ (R05234, EC 1.1.1.1). Catalysed by S-(hydroxymethyl)glutathione dehydrogenase / alcohol dehydrogenase: Fdh.
  cis-3-Chloroallyl aldehyde <=> cis-3-Chloroacrylic acid. cis-3-Chloroallyl aldehyde + H2O <=> cis-3-Chloroacrylic acid + 2 H+ (R05238, EC 1.2.1.3). Catalysed by aldehyde dehydrogenase (NAD+): 141427390, Aldh.
  1-Hydroxymethylnaphthalene <=> 1-Naphthaldehyde. 1-Hydroxymethylnaphthalene + NAD+ <=> 1-Naphthaldehyde + NADH + H+ (R06917, EC 1.1.1.1). Catalysed by S-(hydroxymethyl)glutathione dehydrogenase / alcohol dehydrogenase: Fdh.
  (2-Naphthyl)methanol <=> 2-Naphthaldehyde. (2-Naphthyl)methanol + NAD+ <=> 2-Naphthaldehyde + NADH + H+ (R06927, EC 1.1.1.1). Catalysed by S-(hydroxymethyl)glutathione dehydrogenase / alcohol dehydrogenase: Fdh.
  L-Fuconate <=> 2-Dehydro-3-deoxy-L-fuconate. L-Fuconate <=> 2-Dehydro-3-deoxy-L-fuconate + H2O (R03688, EC 4.2.1.68). Catalysed by L-fuconate dehydratase: 141437798.
  1D-chiro-Inositol <=> 1-Keto-D-chiro-inositol. 1D-chiro-Inositol + NAD+ <=> 1-Keto-D-chiro-inositol + NADH + H+ (R09951, EC 1.1.1.369). Catalysed by myo-inositol 2-dehydrogenase / D-chiro-inositol 1-dehydrogenase: 141442751.

Name of this pathway: Microbial metabolism in diverse environments - Choristoneura fumiferana (eastern spruce budworm)
KEGG pathway cfum01120
Class: Pathway map

Modules complete in this genome:
  Pentose phosphate pathway, non-oxidative phase, fructose-6P => ribose-5P (M00007)
